pyrimidine deoxyribonucleotides de novo biosynthesis II in Bacteroides caecimuris
Subsystem of I48 (AGStecher/OMM12-Resource), a genome-scale metabolic model of Bacteroides caecimuris. It holds 33 reactions and 4 genes.

reaction | equation | compartment | EC | gene rule | PMID
NAD+ phosphohydrolase | H2O + NAD → 2 H+ + AMP + Nicotinamide ribonucleotide | cytosol | 3.6.1.9, 3.6.1.19 | QQR16841_1 or QQR19087_1 | -
ATP:2'-deoxy-5-hydroxymethylcytidine-5'-diphosphate phosphotransferase | ATP + 2'-Deoxy-5-hydroxymethylcytidine-5'-diphosphate ⇌ ADP + 2'-Deoxy-5-hydroxymethylcytidine-5'-triphosphate | cytosol | 2.7.4.6 | - | -
ATP:UDP phosphotransferase | ATP + UDP ⇌ ADP + UTP | cytosol | 2.7.4.6 | - | -
Uridine triphosphate pyrophosphohydrolase | H2O + UTP → 2 H+ + PPi + UMP | cytosol | 3.6.1.9, 3.6.1.19 | QQR16841_1 or QQR19087_1 | -
Anaerobic Uridine desoxribonucleotide-triphosphate reductase | H+ + Formate + UTP → CO2 + H2O + dUTP | cytosol | 1.1.98.6 | QQR16709_1 | -
dUTP nucleotidohydrolase | H2O + dUTP → 2 H+ + PPi + dUMP | cytosol | 3.6.1.9, 3.6.1.19 | QQR16841_1 or QQR19087_1 | -
5,10-Methylenetetrahydrofolate:dUMP C-methyltransferase | 5-10-Methylenetetrahydrofolate + dUMP → Dihydrofolate + dTMP | cytosol | 2.1.1.45 | QQR16665_1 | -
TMDSf | 5-10-Methylenetetrahydrofolate + dUMP + FMNH2 ⇌ H+ + FMN + Tetrahydrofolate + dTMP | cytosol | 2.1.1.45 | QQR16665_1 | -
ATP:dUDP phosphotransferase | ATP + dUDP ⇌ ADP + dUTP | cytosol | 2.7.4.6 | - | -
FAD nucleotidohydrolase | H2O + FAD → 2 H+ + AMP + FMN | cytosol | 3.6.1.9, 3.6.1.19 | QQR16841_1 or QQR19087_1 | -
UDP-glucose glucophosphohydrolase | H2O + UDP-glucose → 2 H+ + UMP + Glucose-1-phosphate | cytosol | 3.6.1.9, 3.6.1.19 | QQR16841_1 or QQR19087_1 | -
ATP:GDP phosphotransferase | ATP + GDP ⇌ ADP + GTP | cytosol | 2.7.4.6 | - | -
ATP:nucleoside-diphosphate phosphotransferase | ATP + NDP ⇌ ADP + NTP | cytosol | 2.7.4.6 | - | -
GTP diphosphohydrolase (diphosphate-forming) | H2O + GTP → 2 H+ + PPi + GMP | cytosol | 3.6.1.9, 3.6.1.19 | QQR16841_1 or QQR19087_1 | -
3'-phosphoadenylyl-sulfate sulfohydrolase | H2O + 3-phosphoadenylylsulfate → 2 H+ + Adenosine 3-5-bisphosphate + Sulfate | cytosol | 3.6.1.9, 3.6.1.19 | QQR16841_1 or QQR19087_1 | -
ATP:CDP phosphotransferase | ATP + CDP ⇌ ADP + CTP | cytosol | 2.7.4.6 | - | -
Anaerobic Cytosine desoxribonucleotide-triphosphate reductase | H+ + Formate + CTP → CO2 + H2O + dCTP | cytosol | 1.1.98.6 | QQR16709_1 | -
ATP:dCDP phosphotransferase | ATP + dCDP ⇌ ADP + dCTP | cytosol | 2.7.4.6 | - | -
ATP:IDP phosphotransferase | ATP + IDP ⇌ ADP + ITP | cytosol | 2.7.4.6 | - | -
Inosine 5'-triphosphate pyrophosphohydrolase | H2O + ITP → 2 H+ + PPi + IMP | cytosol | 3.6.1.9, 3.6.1.19 | QQR16841_1 or QQR19087_1 | -
ATP:dADP phosphotransferase | ATP + dADP ⇌ ADP + dATP | cytosol | 2.7.4.6 | - | -
ATP:dGDP phosphotransferase | ATP + dGDP ⇌ ADP + dGTP | cytosol | 2.7.4.6 | - | -
2'-Deoxyguanosine 5'-triphosphate diphosphohydrolase | H2O + dGTP → 2 H+ + PPi + dGMP | cytosol | 3.6.1.9, 3.6.1.19 | QQR16841_1 or QQR19087_1 | -
ATP:dTDP phosphotransferase | ATP + dTDP ⇌ ADP + TTP | cytosol | 2.7.4.6 | - | -
XTP pyrophosphohydrolase | H2O + XTP → 2 H+ + PPi + XMP | cytosol | 3.6.1.9, 3.6.1.19 | QQR16841_1 or QQR19087_1 | -
Deamino-NAD+ nucleotidohydrolase | H2O + Deamido-NAD → 2 H+ + AMP + Nicotinate ribonucleotide | cytosol | 3.6.1.9, 3.6.1.19 | QQR16841_1 or QQR19087_1 | -
Dephospho-CoA nucleotidohydrolase | H2O + Dephospho-CoA → 2 H+ + AMP + Phosphopantetheine | cytosol | 3.6.1.9, 3.6.1.19 | QQR16841_1 or QQR19087_1 | -
ATP:dIDP phosphotransferase | ATP + dIDP ⇌ ADP + dITP | cytosol | 2.7.4.6 | - | -
2'-Deoxyinosine-5'-triphosphate pyrophosphohydrolase | H2O + dITP → 2 H+ + PPi + dIMP | cytosol | 3.6.1.9, 3.6.1.19 | QQR16841_1 or QQR19087_1 | -
Dinucleotide nucleotidohydrolase | H2O + Dinucleotide → 2 Mononucleotide | cytosol | 3.6.1.9, 3.6.1.19 | QQR16841_1 or QQR19087_1 | -
inosine triphosphate pyrophosphatase | H2O + 6-Thioinosine-5'-triphosphate → H+ + PPi + 6-Thioinosine 5'-monophosphate | cytosol | 3.6.1.9, 3.6.1.19 | QQR16841_1 or QQR19087_1 | -
Anaerobic Adenosine desoxribonucleotide-triphosphate reductase | H+ + ATP + Formate → CO2 + H2O + dATP | cytosol | 1.1.98.6 | QQR16709_1 | -
Anaerobic Guanine desoxribonucleotide-triphosphate reductase | H+ + Formate + GTP → CO2 + H2O + dGTP | cytosol | 1.1.98.6 | QQR16709_1 | -

Genes: QQR16841_1, QQR19087_1, QQR16665_1, QQR16709_1